PEP-dependent transporter in an organism or community that the file does not name
Subsystem of GCF_964241105.1 (pascalaldo/bigg_models_data), a genome-scale metabolic model of an organism or community that the file does not name. It holds 6 reactions and 26 genes.
The model file names no subsystems; reactions are grouped by the subsystem or pathway that their identifiers have in BiGG, VMH, KEGG or MetaCyc, so a group may be only a fragment of its pathway.

1. CELLBpts_2
   Cellobiose [extracellular space] + 2 H+ [cytosol] + Phosphoenolpyruvate [cytosol] => Cellobiose 6 phosphate C12H21O14P [cytosol] + Pyruvate [cytosol]
   Genes: CLOINNGCF_964241105_02805 or CLOINNGCF_964241105_18175 or (CLOINNGCF_964241105_02805 and CLOINNGCF_964241105_02810 and CLOINNGCF_964241105_05260) or (CLOINNGCF_964241105_02865 and CLOINNGCF_964241105_02905 and CLOINNGCF_964241105_12440) or (CLOINNGCF_964241105_04625 and CLOINNGCF_964241105_16610 and CLOINNGCF_964241105_16615)

2. DACHpts
   Diacetylchitobiose [extracellular space] + Phosphoenolpyruvate [cytosol] => Diacetylchitobiose-6-phosphate [cytosol] + Pyruvate [cytosol]
   Genes: CLOINNGCF_964241105_14820 and CLOINNGCF_964241105_14825 and CLOINNGCF_964241105_14830

3. FUCpts
   L-fuculose [extracellular space] + Phosphoenolpyruvate [cytosol] => L-Fuculose 1-phosphate [cytosol] + Pyruvate [cytosol]

4. GLCADpts
   Alpha D-glucose [extracellular space] + Phosphoenolpyruvate [cytosol] => Alpha-D-glucose 6 phosphate [cytosol] + Pyruvate [cytosol]
   Genes: CLOINNGCF_964241105_03165 or CLOINNGCF_964241105_16115 or CLOINNGCF_964241105_16130 or CLOINNGCF_964241105_17620 or (CLOINNGCF_964241105_16115 and CLOINNGCF_964241105_17630)

5. D-sorbitol transport via PEP:Pyr PTS (SBTpts)
   Phosphoenolpyruvate [cytosol] + D-Sorbitol [extracellular space] => Pyruvate [cytosol] + D-Sorbitol 6-phosphate [cytosol]
   Genes: (CLOINNGCF_964241105_06240 and CLOINNGCF_964241105_15915) or (CLOINNGCF_964241105_17960 and CLOINNGCF_964241105_19745 and CLOINNGCF_964241105_19750) or (CLOINNGCF_964241105_17930 and CLOINNGCF_964241105_19740 and CLOINNGCF_964241105_19745 and CLOINNGCF_964241105_19750)
   MetaNetX MNXR104290

6. TGTpts
   Phosphoenolpyruvate [cytosol] + Tagatose [extracellular space] => Pyruvate [cytosol] + D-Tagatose 6-phosphate [cytosol]
   Genes: CLOINNGCF_964241105_12335

Genes: CLOINNGCF_964241105_02805, CLOINNGCF_964241105_18175, CLOINNGCF_964241105_02810, CLOINNGCF_964241105_05260, CLOINNGCF_964241105_02865, CLOINNGCF_964241105_02905, CLOINNGCF_964241105_12440, CLOINNGCF_964241105_04625, CLOINNGCF_964241105_16610, CLOINNGCF_964241105_16615, CLOINNGCF_964241105_14820, CLOINNGCF_964241105_14825, CLOINNGCF_964241105_14830, CLOINNGCF_964241105_03165, CLOINNGCF_964241105_16115, CLOINNGCF_964241105_16130, CLOINNGCF_964241105_17620, CLOINNGCF_964241105_17630, CLOINNGCF_964241105_06240, CLOINNGCF_964241105_15915, CLOINNGCF_964241105_17960, CLOINNGCF_964241105_19745, CLOINNGCF_964241105_19750, CLOINNGCF_964241105_17930, CLOINNGCF_964241105_19740, CLOINNGCF_964241105_12335